# DNA replication - Staphylococcus aureus subsp. aureus ECT-R 2 (MSSA)
KEGG pathway suc03030
Organism: Staphylococcus aureus subsp. aureus ECT-R 2 (MSSA) (Prokaryotes > Bacteria > Bacilli > Staphylococcus)
Projected from a reference pathway through KEGG orthologs, so not all of it need apply to this organism.
Class: Genetic Information Processing > Replication and repair

[Genes]
ECTR2_1765: exonuclease family protein [K02342; EC 2.7.7.7]
dnaE (ECTR2_1543): DNA polymerase III subunit alpha [K02337; EC 2.7.7.7]
polC (ECTR2_1120): DNA polymerase III, alpha subunit, Gram-positive type [K03763; EC 2.7.7.7]
dnaX (ECTR2_413): DNA polymerase III, subunits gamma and tau [K02343; EC 2.7.7.7]
ECTR2_424: DNA polymerase III delta' subunit [K02341; EC 2.7.7.7]
holA (ECTR2_1436): DNA polymerase III, delta subunit [K02340; EC 2.7.7.7]
dnaN (ECTR2_2): DNA polymerase III, beta subunit [K02338; EC 2.7.7.7]
dnaB (ECTR2_16): replicative DNA helicase [K02314; EC 5.6.2.3]
dnaG (ECTR2_1412): DNA primase [K02316; EC 2.7.7.101]
ssb (ECTR2_1856): single-stranded DNA-binding protein (SSB) (Helix-destabilizingprotein) [K03111]
ssb (ECTR2_1953): single-strand binding family protein [K03111]
ssb (ECTR2_327): single-stranded DNA-binding protein (SSB) (Helix-destabilizingprotein) [K03111]
ECTR2_1288: cell wall enzyme ebsB [K03469; EC 3.1.26.4]
ECTR2_1100: ribonuclease HII (RNase HII) [K03470; EC 3.1.26.4]
rnhC (ECTR2_994): ribonuclease HIII [K03471; EC 3.1.26.4]
polA (ECTR2_1530): DNA polymerase I (POL I) [K02335; EC 2.7.7.7]
ligA (ECTR2_1776): DNA ligase, NAD-dependent [K01972; EC 6.5.1.2]
